One subsystem of EMBL GEMs Clostridium colicanis DSM 13634, a genome-scale metabolic model of Clostridium colicanis DSM 13634: 4 reactions and 4 genes.
The model file names no subsystems; reactions are grouped by the subsystem or pathway that their identifiers have in BiGG, VMH, KEGG or MetaCyc, so a group may be only a fragment of its pathway.

1. Adenylate kinase (Inorganic triphosphate), EC 2.7.4.3
   AMP + Inorganic triphosphate <=> ADP + Diphosphate  (cytosol)
   Genes: WP_061858414.1

2. CMP deaminase, EC 3.5.4.12
   CMP + H+ + H2O => Ammonium + UMP  (cytosol)
   Genes: WP_061858003.1

3. CTP synthase  NH3, EC 6.3.4.2
   ATP + Ammonium + UTP => ADP + CTP + 2 H+ + Phosphate  (cytosol)
   Genes: WP_061858019.1

4. 5-Methylcytosine aminohydrolase, EC 3.5.4.1
   H+ + H2O + 5-Methylcytosine <=> Ammonium + Thymine  (cytosol)
   Genes: WP_061859171.1

Subsystem: Nucleotide Metabolism